Reactions with no subsystem in Ruminococcus callidus ATCC 2776001
Subsystem of AGORA 1.03 Ruminococcus callidus ATCC 2776001, a genome-scale metabolic model of Ruminococcus callidus ATCC 2776001. It holds 2 reactions and 8 genes.

1. ATP synthase (four protons for one ATP)
   ADP [cytosol] + 4 proton [extracellular space] + hydrogenphosphate [cytosol] => ATP [cytosol] + Water [cytosol] + 3 proton [cytosol]
   Genes: g.215865.CDS.2742 and unknown genes and g.215865.CDS.2402 and g.215865.CDS.2264 and g.215865.CDS.2615 and g.215865.CDS.2228 and (g.215865.CDS.2794 or g.215865.CDS.2222) and g.215865.CDS.2865

2. biomass200
   0.0079397 10-Formyltetrahydrofolate + 0.0079397 2-Demethylmenaquinone 8 + 0.0079397 5-Methyltetrahydrofolate + 0.0079397 acyl carrier protein + 0.0018061 Peptidoglycan polymer (n subunits) + 0.0079397 Adenosylcobalamin + 0.0018061 Anteisoheptadecanoyllipoteichoic acid (n=24), linked, unsubstituted + 0.0018061 Anteisoheptadecanoyllipoteichoic acid (n=24), linked, N-acetyl-D-glucosamine + 0.0018061 Anteisoheptadecanoyllipoteichoic acid (n=24), linked, D-alanine substituted + 0.0018061 Anteisoheptadecanoyllipoteichoic acid (n=24), linked, glucose substituted + 0.26756 L-alanine + 0.0079397 S-Adenosyl-L-methionine + 0.1934 L-argininium(1+) + 0.14833 L-asparagine + 0.14833 L-aspartate(1-) + 41.2914 ATP + 0.0079397 calcium(2+) + 0.0079397 Chloride + 0.0085871 cardiolipin (tetraoctadecanoyl, n-C18:0) + 0.0085871 cardiolipin (14-methyl-hexadecanoyl, anteiso-C17) + 0.0085871 cardiolipin (15-methyl-hexadecanoyl, iso-C17) + 0.0079397 Coenzyme A + 0.0079397 Co2+ + 0.026124 CTP + 0.0079397 Cu2+ + 0.056954 L-cysteine + 0.013684 dATP + 0.01319 dCTP + 0.01319 dGTP + DNA replication + 0.013684 dTTP + 0.0079397 Flavin adenine dinucleotide oxidized + 0.0079397 Fe2+ + 0.0079397 Fe3+ + 0.26101 L-glutamine + 0.26101 L-glutamate(1-) + 0.40933 Glycine + 0.0018061 glycerol teichoic acid (n=45), linked, unsubstituted + 0.0018061 glycerol teichoic acid (n=45), linked, D-ala substituted + 0.0018061 glycerol teichoic acid (n=45), linked, glucose substituted + 0.0079397 Reduced glutathione + 0.042403 GTP + 41.257 proton + 0.081948 L-histidine + 0.0018061 Isoheptadecanoyllipoteichoic acid (n=24), linked, unsubstituted + 0.0018061 Isoheptadecanoyllipoteichoic acid (n=24), linked, N-acetyl-D-glucosamine + 0.0018061 Isoheptadecanoyllipoteichoic acid (n=24), linked, D-alanine substituted + 0.0018061 Isoheptadecanoyllipoteichoic acid (n=24), linked, glucose substituted + 0.27043 L-isoleucine + 0.0079397 potassium + 0.34746 L-leucine + 0.3237 L-lysinium(1+) + 0.1135 L-methionine + 0.0079397 magnesium + 0.0079397 Mn2+ + 0.0079397 Menaquinone 8 + 0.0079397 Nicotinamide adenine dinucleotide + 0.0079397 Nicotinamide adenine dinucleotide phosphate + 0.0085871 phosphatidylethanolamine (dioctadecanoyl, n-C18:0) + 0.0085871 Phosphatidylethanolamine (14-methyl-hexadecanoyl, anteiso-C17) + 0.0085871 Phosphatidylethanolamine (15-methyl-hexadecanoyl, iso-C17) + 0.0085871 Phosphatidylglycerol (dioctadecanoyl, n-C18:0) + 0.0085871 Phosphatidylglycerol (14-methyl-hexadecanoyl, anteiso-C17) + 0.0085871 Phosphatidylglycerol (15-methyl-hexadecanoyl, iso-C17) + 0.17619 L-phenylalanine + 0.0079397 Protoheme + 0.16103 L-proline + Protein biosynthesis + 0.0079397 Putrescine + 0.0079397 Pyridoxal 5-phosphate + 0.0079397 Ubiquinone-8 + 0.0079397 Riboflavin + RNA transcription + 0.21675 L-serine + 0.0079397 Siroheme + 0.0079397 sulfate + 0.0079397 Spermidine + 0.0018061 Stearoyllipoteichoic acid (n=24), linked, unsubstituted + 0.0018061 Stearoyllipoteichoic acid (n=24), linked, N-acetyl-D-glucosamine + 0.0018061 Stearoyllipoteichoic acid (n=24), linked, D-alanine substituted + 0.0018061 Stearoyllipoteichoic acid (n=24), linked, glucose substituted + 0.0018061 minor teichoic acid (acetylgalactosamine glucose phosphate, n=30) + 0.0079397 5,6,7,8-Tetrahydrofolate + 0.0079397 Thiamine diphosphate + 0.18684 L-threonine + 0.054496 L-tryptophan + 0.11104 L-tyrosine + 0.0018061 Undecaprenyl diphosphate + 0.028225 UTP + 0.30772 L-valine + 0.0079397 Zinc => 0.0072242 Peptidoglycan polymer (n-1 subunits) + 41.257 ADP + 0.0079397 apoprotein + Produced biomass + 0.0079397 Cobinamide + 0.0079397 5,6-Dimethylbenzimidazole + 45.354 Water + 41.2491 hydrogenphosphate + 0.18489 Diphosphate  (cytosol)